# Degradation of flavonoids - Shigella boydii Sb227 (serotype 4)
KEGG pathway sbo00946
Organism: Shigella boydii Sb227 (serotype 4) (Prokaryotes > Bacteria > Enterobacteria > Shigella)
Projected from a reference pathway through KEGG orthologs, so not all of it need apply to this organism.
Class: Metabolism > Biosynthesis of other secondary metabolites

Flavonoids are polyphenolic compounds with the C6-C3-C6 skeleton structure. Natural flavonoids, including their O-glycoside and C-glycoside forms, are synthesized as plant secondary metabolites and thus ubiquitously found in foods of plant origin. Because of the potential health benefits of dietary flavonoids, there has been much interest in characterizing the involvement of gut microbiome and identifying key metabolites and their interactions. For example, equol metabolized from soy products is known to have estrogenic activity.

Reactions
Daidzin => Daidzein. Daidzin + H2O <=> Daidzein + beta-D-Glucose (R13051, EC 3.2.1.21). Catalysed by beta-glucosidase: bglX (SBO_1012).
Genistin => Genistein. Genistin + H2O <=> Genistein + beta-D-Glucose (R13052, EC 3.2.1.21). Catalysed by beta-glucosidase: bglX.
Isoquercitrin => Quercetin. Isoquercitrin + H2O <=> Quercetin + beta-D-Glucose (R13065, EC 3.2.1.21). Catalysed by beta-glucosidase: bglX.
Naringenin 7-O-beta-D-glucoside => Naringenin. Naringenin 7-O-beta-D-glucoside + H2O <=> Naringenin + beta-D-Glucose (R13081, EC 3.2.1.21). Catalysed by beta-glucosidase: bglX.
